lipid IVA biosynthesis (P. putida) in Nostoc punctiforme
Subsystem of Nostoc-punctiforme (paromita98/RECONSTRUCTION-OF-GENOME-SCALE-METABOLIC-MODEL), a genome-scale metabolic model of Nostoc punctiforme. It holds 6 reactions and 3 genes.

1. (R)-3-Hydroxytetradecanoly-[acyl-carrier-protein]:UDP-N-acetyl-glucosamine 3-O-(3-hydroxytetradecanoyl)transferase (rxn06729_c0), EC 2.3.1.129
   UDP-N-acetylglucosamine + HMA => UDP-3-O-(beta-hydroxymyristoyl)-N-acetylglucosamine + ACP  (cytosol)
   Genes: NC_010628_1_3629401_3630144

2. UDP-3-O-[(3R)-3-hydroxymyristoyl]-N-acetylglucosamine amidohydrolase (rxn03146_c0), EC 3.5.1.108
   H2O + UDP-3-O-(beta-hydroxymyristoyl)-N-acetylglucosamine <=> Acetate + UDP-3-O-(beta-hydroxymyristoyl)-D-glucosamine  (cytosol)
   Genes: NC_010628_1_3627587_3628414

3. (3R)-3-hydroxymyristoyl-[acyl-carrier protein]:UDP-3-O-[(3R)-3-hydroxymyristoyl]-alpha-D-glucosamine N-acetyltransferase (rxn06723_c0), EC 2.3.1.191
   UDP-3-O-(beta-hydroxymyristoyl)-D-glucosamine + HMA => H+ + UDP-2,3-bis(3-hydroxytetradecanoyl)glucosamine + ACP  (cytosol)

4. UDP-2,3-bis[(3R)-3-hydroxymyristoyl]-alpha-D-glucosamine 2,3-bis[(3R)-3-hydroxymyristoyl]-beta-D-glucosaminyl 1-phosphate phosphohydrolase (rxn03130_c0), EC 3.6.1.54
   H2O + UDP-2,3-bis(3-hydroxytetradecanoyl)glucosamine => 2 H+ + UMP + Lipid X  (cytosol)

5. UDP-2,3-bis(3-hydroxytetradecanoyl)glucosamine:2,3-bis-(3-hydroxytetradecanoyl)-alpha-D-glucosaminyl-1-phosphate 2,3-bis(3-hydroxytetradecanoyl)-glucosaminyltransferase (rxn03159_c0), EC 2.4.1.182
   UDP-2,3-bis(3-hydroxytetradecanoyl)glucosamine + Lipid X <=> UDP + Lipid A disaccharide  (cytosol)
   Genes: NC_010628_1_3630330_3631472

6. ATP:2,3,2',3'-tetrakis(3-hydroxytetradecanoyl)-D-glucosaminyl-beta-D-1,6-glucosaminyl-alpha-phosphate 4-O'-phosphotransferase (rxn03181_c0), EC 2.7.1.130
   ATP + Lipid A disaccharide => H+ + ADP + Lipid IV(A)  (cytosol)

Genes: NC_010628_1_3627587_3628414, NC_010628_1_3630330_3631472, NC_010628_1_3629401_3630144